EMBL GEMs Schlesneria paludicola DSM 18645: Threonine and Lysine Metabolism
Organism: Schlesneria paludicola DSM 18645
11 reactions and 19 genes.
The model file names no subsystems; reactions are grouped by the subsystem or pathway that their identifiers have in BiGG, VMH, KEGG or MetaCyc, so a group may be only a fragment of its pathway.

1. Aspartate kinase, EC 2.7.2.4
   L-Aspartate + ATP <=> 4-Phospho-L-aspartate + ADP  (cytosol)
   Genes: WP_010583241.1

2. Aspartate-semialdehyde dehydrogenase, EC 1.2.1.11
   L-Aspartate 4-semialdehyde + NADP+ + Phosphate <=> 4-Phospho-L-aspartate + H+ + NADPH  (cytosol)
   Genes: WP_010584398.1

3. L-allo-threonine dehydrogenase, EC 1.1.1.381
   L-Allo-threonine + NADP+ <=> L-2-Amino-3-oxobutanoate + H+ + NADPH  (cytosol)
   Genes: WP_010581903.1 or WP_010583909.1

4. Diaminopimelate epimerase, EC 5.1.1.7
   LL-2,6-Diaminoheptanedioate <=> Meso-2,6-Diaminoheptanedioate  (cytosol)
   Genes: WP_010586980.1

5. Diaminopimelate decarboxylase, EC 4.1.1.20
   Meso-2,6-Diaminoheptanedioate + H+ => CO2 + L-Lysine  (cytosol)
   Genes: WP_010584399.1 or WP_010584717.1

6. Lysine decarboxylase, EC 4.1.1.18
   H+ + L-Lysine => 1,5-Diaminopentane + CO2  (cytosol)
   Genes: WP_010586623.1

7. Homoserine dehydrogenase (NADPH), EC 1.1.1.3
   L-Homoserine + NADP+ <=> L-Aspartate 4-semialdehyde + H+ + NADPH  (cytosol)
   Genes: WP_010583836.1

8. Dihydrodipicolinate synthase
   L-Aspartate 4-semialdehyde + Pyruvate => 2,3-Dihydrodipicolinate + H+ + 2 H2O  (cytosol)
   Genes: WP_010584499.1 or WP_010584571.1 or WP_010585628.1 or WP_010586718.1 or WP_010587298.1

9. Dihydrodipicolinate reductase (NADPH), EC 1.3.1.26
   2,3-Dihydrodipicolinate + H+ + NADPH => NADP+ + 2,3,4,5-Tetrahydrodipicolinate  (cytosol)
   Genes: WP_010583000.1

10. Succinyldiaminopimelate transaminase, EC 2.6.1.17
   2-Oxoglutarate + N-Succinyl-LL-2,6-diaminoheptanedioate <=> L-Glutamate + N-Succinyl-2-L-amino-6-oxoheptanedioate  (cytosol)
   Genes: WP_010584114.1 or WP_010585304.1

11. Threonine synthase, EC 4.2.3.1
   H2O + O-Phospho-L-homoserine => Phosphate + L-Threonine  (cytosol)
   Genes: WP_010583783.1 or WP_010584806.1